A KEGG organism pathway
Organism: Sphingopyxis sp. USTB-05 (Prokaryotes > Bacteria > Alphaproteobacteria > Sphingopyxis)
The steps and any description are KEGG's general ones. This genome's genes are matched to them by orthology.
Only part of this genome's gene assignments is listed here.

[Reaction sequence 1]
1) ADP => dADP. dADP + Thioredoxin disulfide + H2O <=> Thioredoxin + ADP (R02017, EC 1.17.4.1). Catalysed by ribonucleoside-diphosphate reductase alpha chain: KEC45_14920; ribonucleoside-diphosphate reductase beta chain: KEC45_14925.
2) dADP => dATP. ATP + dADP <=> ADP + dATP (R01137, EC 2.7.4.6). Catalysed by nucleoside-diphosphate kinase: ndk (KEC45_12110).
3) New starting compound: GDP => dGDP. dGDP + Thioredoxin disulfide + H2O <=> GDP + Thioredoxin (R02019, EC 1.17.4.1). Catalysed by ribonucleoside-diphosphate reductase alpha chain: KEC45_14920; ribonucleoside-diphosphate reductase beta chain: KEC45_14925.
4) dGDP => dGTP. ATP + dGDP <=> ADP + dGTP (R01857, EC 2.7.4.6). Catalysed by nucleoside-diphosphate kinase: ndk.
5) New starting compound: CDP => dCDP. dCDP + Thioredoxin disulfide + H2O <=> Thioredoxin + CDP (R02024, EC 1.17.4.1). Catalysed by ribonucleoside-diphosphate reductase alpha chain: KEC45_14920; ribonucleoside-diphosphate reductase beta chain: KEC45_14925.
6) dCDP <=> dCTP. ATP + dCDP <=> ADP + dCTP (R02326, EC 2.7.4.6). Catalysed by nucleoside-diphosphate kinase: ndk.
7) New starting compound: UDP => dUDP. dUDP + Thioredoxin disulfide + H2O <=> Thioredoxin + UDP (R02018, EC 1.17.4.1). Catalysed by ribonucleoside-diphosphate reductase alpha chain: KEC45_14920; ribonucleoside-diphosphate reductase beta chain: KEC45_14925.
8) dUDP <=> dUTP. ATP + dUDP <=> ADP + dUTP (R02331, EC 2.7.4.6). Catalysed by nucleoside-diphosphate kinase: ndk.

[Reaction sequence 2 (genes listed for only part of it)]
1) UDP => dUDP. Reaction R02018 (KEC45_14920, KEC45_14925), as in step 7 of reaction sequence 1.
2) dUDP <=> dUTP. Reaction R02331 (ndk), as in step 8 of reaction sequence 1.
3) dUTP => dUMP. Reaction R02100.
4) dUMP => dTMP. dUMP + 5,10-Methylenetetrahydrofolate <=> Dihydrofolate + dTMP (R02101, EC 2.1.1.45). Catalysed by thymidylate synthase: thyA (KEC45_09290).
5) dTMP => dTDP. ATP + dTMP <=> ADP + dTDP (R02094, EC 2.7.4.9). Catalysed by dTMP kinase: tmk (KEC45_08520).
6) dTDP <=> dTTP. ATP + dTDP <=> ADP + dTTP (R02093, EC 2.7.4.6). Catalysed by nucleoside-diphosphate kinase: ndk.

[Reaction sequence 3 (genes listed for only part of it)]
1) UMP <=> UDP. ATP + UMP <=> ADP + UDP (R00158, EC 2.7.4.22). Catalysed by uridylate kinase: pyrH (KEC45_13195).
2) UDP <=> UTP. ATP + UDP <=> ADP + UTP (R00156, EC 2.7.4.6). Catalysed by nucleoside-diphosphate kinase: ndk.
3) UTP => CTP. Reaction R00571 or R00573.
4) CTP <=> CDP. ATP + CDP <=> ADP + CTP (R00570, EC 2.7.4.6). Catalysed by nucleoside-diphosphate kinase: ndk.

[Further reactions]
L-Glutamine => Carbamoyl phosphate. 2 ATP + L-Glutamine + HCO3- + H2O <=> 2 ADP + Orthophosphate + L-Glutamate + Carbamoyl phosphate (R00575, EC 6.3.5.5). Catalysed by carbamoyl-phosphate synthase large subunit: carB (KEC45_13840); carbamoyl-phosphate synthase small subunit: carA (KEC45_13850).
Carbamoyl phosphate => N-Carbamoyl-L-aspartate. Carbamoyl phosphate + L-Aspartate <=> Orthophosphate + N-Carbamoyl-L-aspartate (R01397, EC 2.1.3.2). Catalysed by aspartate carbamoyltransferase catalytic subunit: KEC45_11715.
N-Carbamoyl-L-aspartate <=> (S)-Dihydroorotate. (S)-Dihydroorotate + H2O <=> N-Carbamoyl-L-aspartate (R01993, EC 3.5.2.3). Catalysed by dihydroorotase: KEC45_02180.
Orotate + 5-Phospho-alpha-D-ribose 1-diphosphate <=> Orotidine 5'-phosphate. Orotidine 5'-phosphate + Diphosphate <=> Orotate + 5-Phospho-alpha-D-ribose 1-diphosphate (R01870, EC 2.4.2.10). Catalysed by orotate phosphoribosyltransferase: pyrE (KEC45_05740).
Orotidine 5'-phosphate => UMP. Orotidine 5'-phosphate <=> UMP + CO2 (R00965, EC 4.1.1.23). Catalysed by orotidine-5'-phosphate decarboxylase: pyrF (KEC45_07810).
UMP => Uridine. UMP + H2O <=> Uridine + Orthophosphate (R00963, EC 3.1.3.5). Catalysed by 5'/3'-nucleotidase: surE (KEC45_04345).
dUMP => dUDP. ATP + dUMP <=> ADP + dUDP (R02098, EC 2.7.4.9). Catalysed by dTMP kinase: tmk.
dUMP => Deoxyuridine. dUMP + H2O <=> Deoxyuridine + Orthophosphate (R02102, EC 3.1.3.5). Catalysed by 5'/3'-nucleotidase: surE.
dTMP => Thymidine. dTMP + H2O <=> Thymidine + Orthophosphate (R01569, EC 3.1.3.5). Catalysed by 5'/3'-nucleotidase: surE.
dTTP => dTMP. dTTP + H2O <=> dTMP + Diphosphate (R11323, EC 3.6.1.9). Catalysed by nucleoside triphosphate diphosphatase: mazG (KEC45_08490).
UTP => UMP. UTP + H2O <=> UMP + Diphosphate (R00662, EC 3.6.1.9). Catalysed by nucleoside triphosphate diphosphatase: mazG.
CTP => CMP. CTP + H2O <=> CMP + Diphosphate (R00515, EC 3.6.1.9). Catalysed by nucleoside triphosphate diphosphatase: mazG.
CMP => Cytidine. CMP + H2O <=> Cytidine + Orthophosphate (R00511, EC 3.1.3.5). Catalysed by 5'/3'-nucleotidase: surE.
dCMP => Deoxycytidine. dCMP + H2O <=> Deoxycytidine + Orthophosphate (R01664, EC 3.1.3.5). Catalysed by 5'/3'-nucleotidase: surE.
2'-Deoxy-5-hydroxymethylcytidine-5'-diphosphate => 2'-Deoxy-5-hydroxymethylcytidine-5'-triphosphate. 2'-Deoxy-5-hydroxymethylcytidine-5'-diphosphate + ATP <=> 2'-Deoxy-5-hydroxymethylcytidine-5'-triphosphate + ADP (R00139, EC 2.7.4.6). Catalysed by nucleoside-diphosphate kinase: ndk.
dCTP => dUTP. dCTP + H2O <=> dUTP + Ammonia (R02325, EC 3.5.4.13). Catalysed by dCTP deaminase: dcd (KEC45_06245).
3'-UMP => Uridine. 3'-UMP + H2O <=> Uridine + Orthophosphate (R01877, EC 3.1.3.6). Catalysed by 5'/3'-nucleotidase: surE.
3'-CMP => Cytidine. 3'-CMP + H2O <=> Cytidine + Orthophosphate (R02370, EC 3.1.3.6). Catalysed by 5'/3'-nucleotidase: surE.

This pathway is Pyrimidine metabolism - Sphingopyxis sp. USTB-05.
KEGG pathway spus00240
Class: Metabolism > Nucleotide metabolism

[Modules complete in this genome]
Deoxyribonucleotide biosynthesis, ADP/GDP/CDP/UDP => dATP/dGTP/dCTP/dUTP (M00053)
